Metabolic pathways - Anoxybacillus ayderensis (part 5 of 6)
KEGG pathway aayd01100
Organism: Anoxybacillus ayderensis (Prokaryotes > Bacteria > Bacilli > Anoxybacillus)
The steps and any description are KEGG's general ones. This genome's genes are matched to them by orthology.
Only part of this genome's gene assignments is listed here.

Further reactions
  L-Glutamate <=> D-Glutamate (R00260, EC 5.1.1.3). Catalysed by glutamate racemase: B379_10770.
  2-Oxoglutarate <=> L-Glutamate. 2 L-Glutamate + NADP+ <=> L-Glutamine + 2-Oxoglutarate + NADPH + H+ (R00114, EC 1.4.1.13). Catalysed by glutamate synthase (NADPH) small chain: B379_14045.
  L-Glutamate <=> (S)-1-Pyrroline-5-carboxylate. (S)-1-Pyrroline-5-carboxylate + NAD+ + 2 H2O <=> L-Glutamate + NADH + H+ (R00707, EC 1.2.1.88). Catalysed by 1-pyrroline-5-carboxylate dehydrogenase: pruA.
  2-Oxoglutarate <=> L-Glutamate. L-Glutamate + NAD+ + H2O <=> 2-Oxoglutarate + Ammonia + NADH + H+ (R00243, EC 1.4.1.2). Catalysed by glutamate dehydrogenase: B379_13240.
  (4R)-4-Hydroxy-2-oxoglutarate <=> L-erythro-4-Hydroxyglutamate. L-erythro-4-Hydroxyglutamate + 2-Oxoglutarate <=> (4R)-4-Hydroxy-2-oxoglutarate + L-Glutamate (R05052, EC 2.6.1.1). Catalysed by aspartate aminotransferase: B379_13565.
  L-erythro-4-Hydroxyglutamate <=> L-1-Pyrroline-3-hydroxy-5-carboxylate. L-1-Pyrroline-3-hydroxy-5-carboxylate + NAD+ + 2 H2O <=> L-erythro-4-Hydroxyglutamate + NADH + H+ (R04444, EC 1.2.1.88). Catalysed by 1-pyrroline-5-carboxylate dehydrogenase: pruA.
  L-erythro-4-Hydroxyglutamate <=> L-1-Pyrroline-3-hydroxy-5-carboxylate. L-1-Pyrroline-3-hydroxy-5-carboxylate + NADP+ + 2 H2O <=> L-erythro-4-Hydroxyglutamate + NADPH + H+ (R04445, EC 1.2.1.88). Catalysed by 1-pyrroline-5-carboxylate dehydrogenase: pruA.
  L-erythro-4-Hydroxyglutamate <=> L-4-Hydroxyglutamate semialdehyde. L-erythro-4-Hydroxyglutamate + NADH + H+ <=> L-4-Hydroxyglutamate semialdehyde + NAD+ + H2O (R05051, EC 1.2.1.88). Catalysed by 1-pyrroline-5-carboxylate dehydrogenase: pruA.
  Glyoxylate <=> Glycolate. Glycolate + Acceptor <=> Glyoxylate + Reduced acceptor (R00476, EC 1.1.99.14). Catalysed by glycolate dehydrogenase FAD-linked subunit: glcD; glycolate dehydrogenase iron-sulfur subunit: B379_02535.
  Ammonia <=> Hydroxylamine. Ammonia + NAD+ + H2O <=> Hydroxylamine + NADH + H+ (R00143, EC 1.7.99.1). Catalysed by hydroxylamine reductase: B379_14550.
  Acetaldehyde <=> Acetate. Acetaldehyde + NAD+ + H2O <=> Acetate + NADH + H+ (R00710, EC 1.2.1.3). Catalysed by aldehyde dehydrogenase (NAD+): B379_05235.
  Acetaldehyde <=> Acetate. Acetaldehyde + NADP+ + H2O <=> Acetate + NADPH + H+ (R00711, EC 1.2.1.-). Catalysed by aldehyde dehydrogenase: B379_00460.
  Acetyl phosphate <=> Acetate. Acetyl phosphate + H2O <=> Acetate + Orthophosphate (R00317, EC 3.6.1.7). Catalysed by acylphosphatase: B379_04915.
  Pyruvate <=> Acetyl-CoA. Acetyl-CoA + Formate <=> CoA + Pyruvate (R00212, EC 2.3.1.54). Catalysed by formate C-acetyltransferase: B379_07190.
  Pyruvate <=> (S)-Lactate. (S)-Lactate + NAD+ <=> Pyruvate + NADH + H+ (R00703, EC 1.1.1.27). Catalysed by L-lactate dehydrogenase: B379_12030.
  Pyruvate <=> L-Cysteine. L-Cysteine + H2O <=> Hydrogen sulfide + Pyruvate + Ammonia (R00782, EC 4.4.1.1, 4.4.1.13). Catalysed by cysteine-S-conjugate beta-lyase: B379_02805; cystathionine gamma-lyase / homocysteine desulfhydrase: B379_11395.
  L-Cystine <=> Thiocysteine. L-Cystine + H2O <=> Pyruvate + Ammonia + Thiocysteine (R02408, EC 4.4.1.1, 4.4.1.13). Catalysed by cysteine-S-conjugate beta-lyase: B379_02805; cystathionine gamma-lyase / homocysteine desulfhydrase: B379_11395.
  L-Cysteate <=> 3-Sulfopyruvate. L-Cysteate + 2-Oxoglutarate <=> 3-Sulfopyruvate + L-Glutamate (R02433, EC 2.6.1.1). Catalysed by aspartate aminotransferase: B379_13565.
  D-Alanine <=> D-Alanyl-D-alanine. ATP + 2 D-Alanine <=> ADP + Orthophosphate + D-Alanyl-D-alanine (R01150, EC 6.3.2.4). Catalysed by D-alanine-D-alanine ligase: B379_05710.
  3-Sulfinylpyruvate <=> 3-Sulfino-L-alanine. 3-Sulfino-L-alanine + 2-Oxoglutarate <=> 3-Sulfinylpyruvate + L-Glutamate (R02619, EC 2.6.1.1). Catalysed by aspartate aminotransferase: B379_13565.
  Mercaptopyruvate <=> L-Cysteine. L-Cysteine + 2-Oxoglutarate <=> Mercaptopyruvate + Glutamate (R00896, EC 2.6.1.1). Catalysed by aspartate aminotransferase: B379_13565.
  Phosphoenolpyruvate <=> Pyruvate. Nucleoside triphosphate + Pyruvate <=> NDP + Phosphoenolpyruvate (R02320, EC 2.7.1.40). Catalysed by pyruvate kinase: pyk.
  Oxaloacetate <=> L-Aspartate. L-Aspartate + H2O + Oxygen <=> Oxaloacetate + Ammonia + Hydrogen peroxide (R00357, EC 1.4.3.16). Catalysed by L-aspartate oxidase: B379_11110.
  L-Threonine O-3-phosphate <=> D-1-Aminopropan-2-ol O-phosphate. L-Threonine O-3-phosphate <=> D-1-Aminopropan-2-ol O-phosphate + CO2 (R06530, EC 4.1.1.81). Catalysed by threonine-phosphate decarboxylase: B379_13110.
  Glyoxylate <=> Glycolate. Glycolate + NAD+ <=> Glyoxylate + NADH + H+ (R00717, EC 1.1.1.26). Catalysed by glyoxylate reductase: B379_09015.
  2-Oxoglutarate <=> Succinyl-CoA. 2-Oxoglutarate + CoA + NAD+ <=> Succinyl-CoA + CO2 + NADH + H+ (R08549, EC 1.2.1.105). Catalysed by dihydrolipoyl dehydrogenase: lpdA.
  D-Glutamate <=> D-Glutamine. D-Glutamine + H2O <=> D-Glutamate + Ammonia (R01579, EC 3.5.1.2). Catalysed by phosphoribosylformylglycinamidine synthase subunit PurQ / glutaminase: B379_05365.
  2-Methylpropanoyl-CoA <=> 2-Methylprop-2-enoyl-CoA. 2-Methylpropanoyl-CoA + Acceptor <=> 2-Methylprop-2-enoyl-CoA + Reduced acceptor (R02661, EC 1.3.8.1, 1.3.8.7). Catalysed by butyryl-CoA dehydrogenase: B379_07475; acyl-CoA dehydrogenase: B379_15520.
  (S)-Methylmalonate semialdehyde <=> Methylmalonate. (S)-Methylmalonate semialdehyde + NAD+ + H2O <=> Methylmalonate + NADH + H+ (R03869, EC 1.2.1.3). Catalysed by aldehyde dehydrogenase (NAD+): B379_05235.
  (S)-Methylmalonate semialdehyde <=> L-3-Aminoisobutanoate. L-3-Aminoisobutanoate + 2-Oxoglutarate <=> (S)-Methylmalonate semialdehyde + L-Glutamate (R04188, EC 2.6.1.22). Catalysed by 4-aminobutyrate aminotransferase / (S)-3-amino-2-methylpropionate transaminase / 5-aminovalerate transaminase: gabT.
  2-Methylpropanoyl-CoA <=> [Dihydrolipoyllysine-residue (2-methylpropanoyl)transferase] S-(2-methylpropanoyl)dihydrolipoyllysine. 2-Methylpropanoyl-CoA + Enzyme N6-(dihydrolipoyl)lysine <=> CoA + [Dihydrolipoyllysine-residue (2-methylpropanoyl)transferase] S-(2-methylpropanoyl)dihydrolipoyllysine (R02662, EC 2.3.1.168). Catalysed by 2-oxoisovalerate dehydrogenase E2 component (dihydrolipoyl transacylase): B379_12410.
  L-Phenylalanine <=> 2-Phenylacetamide. L-Phenylalanine + Oxygen <=> 2-Phenylacetamide + CO2 (R00698, EC 1.11.1.21). Catalysed by catalase-peroxidase: katG (B379_13820).
  4-Coumaryl alcohol <=> p-Hydroxyphenyl lignin (R04007, EC 1.11.1.21). Catalysed by catalase-peroxidase: katG.
  Coniferyl alcohol <=> Guaiacyl lignin (R02596, EC 1.11.1.21). Catalysed by catalase-peroxidase: katG.
  Sinapyl alcohol <=> Syringyl lignin (R03919, EC 1.11.1.21). Catalysed by catalase-peroxidase: katG.
  Itaconate <=> Itaconyl-CoA. ATP + Itaconate + CoA <=> ADP + Orthophosphate + Itaconyl-CoA (R02404, EC 6.2.1.5). Catalysed by succinyl-CoA synthetase alpha subunit: B379_01215; succinyl-CoA synthetase beta subunit: B379_01220.
  Glycerone phosphate <=> Methylglyoxal. Glycerone phosphate <=> Methylglyoxal + Orthophosphate (R01016, EC 4.2.3.3). Catalysed by methylglyoxal synthase: mgsA (B379_13505).
  GTP <=> Guanosine 3'-diphosphate 5'-triphosphate. ATP + GTP <=> AMP + Guanosine 3'-diphosphate 5'-triphosphate (R00429, EC 2.7.6.5). Catalysed by GTP diphosphokinase / guanosine-3',5'-bis(diphosphate) 3'-diphosphatase: B379_11220; GTP pyrophosphokinase: B379_03065.
  Guanosine 3'-diphosphate 5'-triphosphate <=> Guanosine 3',5'-bis(diphosphate). Guanosine 3'-diphosphate 5'-triphosphate + H2O <=> Guanosine 3',5'-bis(diphosphate) + Orthophosphate (R03409, EC 3.6.1.11, 3.6.1.40). Catalysed by exopolyphosphatase / guanosine-5'-triphosphate,3'-diphosphate pyrophosphatase: B379_02025.
  Guanosine 3',5'-bis(diphosphate) <=> GDP. Guanosine 3',5'-bis(diphosphate) + H2O <=> GDP + Diphosphate (R00336, EC 3.1.7.2). Catalysed by GTP diphosphokinase / guanosine-3',5'-bis(diphosphate) 3'-diphosphatase: B379_11220.
  GDP <=> GTP. GTP + Pyruvate <=> GDP + Phosphoenolpyruvate (R00430, EC 2.7.1.40). Catalysed by pyruvate kinase: pyk.
  Guanine <=> GMP. GMP + Diphosphate <=> Guanine + 5-Phospho-alpha-D-ribose 1-diphosphate (R01229, EC 2.4.2.8). Catalysed by hypoxanthine phosphoribosyltransferase: hpt (B379_06525).
  Xanthine <=> Xanthosine 5'-phosphate. Xanthosine 5'-phosphate + Diphosphate <=> Xanthine + 5-Phospho-alpha-D-ribose 1-diphosphate (R02142, EC 2.4.2.8). Catalysed by hypoxanthine phosphoribosyltransferase: hpt.
  Xanthosine 5'-phosphate <=> Xanthosine. Xanthosine 5'-phosphate + H2O <=> Xanthosine + Orthophosphate (R02719, EC 3.1.3.5). Catalysed by 5'/3'-nucleotidase: B379_05455; 5'-nucleotidase / UDP-sugar diphosphatase: B379_08205.
  Xanthosine <=> Xanthine. Xanthosine + Orthophosphate <=> Xanthine + alpha-D-Ribose 1-phosphate (R02297, EC 2.4.2.1). Catalysed by purine-nucleoside phosphorylase: B379_12900; purine-nucleoside phosphorylase: deoD.
  dGTP <=> dGMP. dGTP + H2O <=> dGMP + Diphosphate (R01855, EC 3.6.1.-). Catalysed by XTP/dITP diphosphohydrolase: B379_10785.
  Deoxyguanosine <=> dGMP. ATP + Deoxyguanosine <=> ADP + dGMP (R01967, EC 2.7.1.113). Catalysed by deoxyguanosine kinase: B379_06790.
  Deoxyguanosine <=> dGMP. dGMP + H2O <=> Deoxyguanosine + Orthophosphate (R01968, EC 3.1.3.5). Catalysed by 5'/3'-nucleotidase: B379_05455; 5'-nucleotidase / UDP-sugar diphosphatase: B379_08205.
  Deoxyguanosine <=> Guanine. Deoxyguanosine + Orthophosphate <=> Guanine + 2-Deoxy-D-ribose 1-phosphate (R01969, EC 2.4.2.1). Catalysed by purine-nucleoside phosphorylase: B379_12900; purine-nucleoside phosphorylase: deoD.
  Dihydrofolate <=> Folate. Dihydrofolate + NAD+ <=> Folate + NADH + H+ (R02235, EC 1.5.1.3). Catalysed by dihydrofolate reductase: B379_15165.
  Folate <=> Tetrahydrofolate. Tetrahydrofolate + 2 NAD+ <=> Folate + 2 NADH + 2 H+ (R00937, EC 1.5.1.3). Catalysed by dihydrofolate reductase: B379_15165.
  Tetrahydrofolate <=> 10-Formyltetrahydrofolate. 10-Formyltetrahydrofolate + H2O <=> Formate + Tetrahydrofolate (R00944, EC 3.5.1.10). Catalysed by formyltetrahydrofolate deformylase: purU (B379_15070).
  Folinic acid <=> 5,10-Methenyltetrahydrofolate. ATP + Folinic acid + H+ <=> ADP + Orthophosphate + 5,10-Methenyltetrahydrofolate (R02301, EC 6.3.3.2). Catalysed by 5-formyltetrahydrofolate cyclo-ligase: B379_12025.
  Tetrahydrofolate <=> 10-Formyltetrahydrofolate. L-Methionyl-tRNA + 10-Formyltetrahydrofolate <=> Tetrahydrofolate + N-Formylmethionyl-tRNA (R03940, EC 2.1.2.9). Catalysed by methionyl-tRNA formyltransferase: B379_01400.
  Folate <=> Tetrahydrofolate. Tetrahydrofolate + 2 NADP+ <=> Folate + 2 NADPH + 2 H+ (R00940, EC 1.5.1.3). Catalysed by dihydrofolate reductase: B379_15165.
  Dihydrofolate <=> Folate. Dihydrofolate + NADP+ <=> Folate + NADPH + H+ (R02236, EC 1.5.1.3). Catalysed by dihydrofolate reductase: B379_15165.
  L-Methionine <=> Methanethiol. O-Acetyl-L-homoserine + Methanethiol <=> L-Methionine + Acetate (R00651, EC 2.5.1.49). Catalysed by O-acetylhomoserine (thiol)-lyase: B379_08845.
  Adenosine <=> Adenine. Adenosine + Orthophosphate <=> Adenine + alpha-D-Ribose 1-phosphate (R01561, EC 2.4.2.1). Catalysed by purine-nucleoside phosphorylase: B379_12900; purine-nucleoside phosphorylase: deoD; purine-nucleoside/S-methyl-5'-thioadenosine phosphorylase / adenosine deaminase: B379_01540.
  AMP <=> Adenine. AMP + Diphosphate <=> Adenine + 5-Phospho-alpha-D-ribose 1-diphosphate (R00190, EC 2.4.2.7). Catalysed by adenine phosphoribosyltransferase: B379_11215.
  dATP <=> dADP. dATP + Pyruvate <=> dADP + Phosphoenolpyruvate (R01138, EC 2.7.1.40). Catalysed by pyruvate kinase: pyk.
  dADP <=> dAMP. ATP + dAMP <=> ADP + dADP (R01547, EC 2.7.4.3). Catalysed by adenylate kinase: B379_06130.
  dAMP <=> Deoxyadenosine. dAMP + H2O <=> Deoxyadenosine + Orthophosphate (R02088, EC 3.1.3.5). Catalysed by 5'/3'-nucleotidase: B379_05455; 5'-nucleotidase / UDP-sugar diphosphatase: B379_08205.
  Deoxyadenosine <=> Adenine. Deoxyadenosine + Orthophosphate <=> Adenine + 2-Deoxy-D-ribose 1-phosphate (R02557, EC 2.4.2.1). Catalysed by purine-nucleoside phosphorylase: B379_12900; purine-nucleoside phosphorylase: deoD.
  dAMP <=> Deoxyadenosine. ATP + Deoxyadenosine <=> ADP + dAMP (R02089, EC 2.7.1.76). Catalysed by deoxyadenosine/deoxycytidine kinase: B379_06795.
  L-Methionine <=> L-Methionine S-oxide. L-Methionine + Thioredoxin disulfide + H2O <=> L-Methionine S-oxide + Thioredoxin (R02025, EC 1.8.4.14). Catalysed by L-methionine (R)-S-oxide reductase: B379_10150.
  Cob(I)yrinate a,c diamide <=> Adenosyl cobyrinate a,c diamide. Cob(I)yrinate a,c diamide + ATP <=> Adenosyl cobyrinate a,c diamide + Triphosphate (R05220, EC 2.5.1.17). Catalysed by cob(I)alamin adenosyltransferase: B379_13135; cob(I)alamin adenosyltransferase: cobO.
  1-(5'-Phosphoribosyl)-5-amino-4-imidazolecarboxamide <=> 5-Amino-4-imidazolecarboxyamide. 1-(5'-Phosphoribosyl)-5-amino-4-imidazolecarboxamide + Diphosphate <=> 5-Amino-4-imidazolecarboxyamide + 5-Phospho-alpha-D-ribose 1-diphosphate (R04378, EC 2.4.2.7). Catalysed by adenine phosphoribosyltransferase: B379_11215.
  Hypoxanthine <=> Deoxyinosine. Deoxyinosine + Orthophosphate <=> Hypoxanthine + 2-Deoxy-D-ribose 1-phosphate (R02748, EC 2.4.2.1). Catalysed by purine-nucleoside phosphorylase: B379_12900; purine-nucleoside phosphorylase: deoD.
  IMP <=> Hypoxanthine. IMP + Diphosphate <=> Hypoxanthine + 5-Phospho-alpha-D-ribose 1-diphosphate (R01132, EC 2.4.2.8). Catalysed by hypoxanthine phosphoribosyltransferase: hpt.
  Dimethylallyl diphosphate <=> tRNA containing 6-isopentenyladenosine. Dimethylallyl diphosphate + tRNA adenine <=> Diphosphate + tRNA containing 6-isopentenyladenosine (R01122, EC 2.5.1.75). Catalysed by tRNA dimethylallyltransferase: B379_15540.
  3-Methyl-2-oxobutanoic acid <=> L-Valine. L-Valine + H2O + NAD+ <=> 3-Methyl-2-oxobutanoic acid + Ammonia + NADH + H+ (R01434, EC 1.4.1.9). Catalysed by leucine dehydrogenase: B379_12385.
  3-Methyl-2-oxobutanoic acid <=> [Dihydrolipoyllysine-residue (2-methylpropanoyl)transferase] S-(2-methylpropanoyl)dihydrolipoyllysine. 3-Methyl-2-oxobutanoic acid + Enzyme N6-(lipoyl)lysine <=> [Dihydrolipoyllysine-residue (2-methylpropanoyl)transferase] S-(2-methylpropanoyl)dihydrolipoyllysine + CO2 (R01701, EC 1.2.4.4). Catalysed by 2-oxoisovalerate dehydrogenase E1 component subunit alpha: B379_12400; 2-oxoisovalerate dehydrogenase E1 component subunit beta: B379_12405.
  2-Oxobutanoate <=> Propanoyl-CoA. 2 Oxidized ferredoxin + 2-Oxobutanoate + CoA <=> 2 Reduced ferredoxin + Propanoyl-CoA + CO2 + 2 H+ (R01199, EC 1.2.7.1). Catalysed by pyruvate ferredoxin oxidoreductase alpha subunit: B379_14475; pyruvate ferredoxin oxidoreductase gamma subunit: B379_14470.
  2-Oxobutanoate <=> Propanoyl-CoA. 2-Oxobutanoate + CoA <=> Propanoyl-CoA + Formate (R06987, EC 2.3.1.54). Catalysed by formate C-acetyltransferase: B379_07190.
  2-Oxobutanoate <=> 2-(alpha-Hydroxypropyl)thiamine diphosphate. 2-Oxobutanoate + Thiamin diphosphate <=> 2-(alpha-Hydroxypropyl)thiamine diphosphate + CO2 (R10996, EC 1.2.4.4). Catalysed by 2-oxoisovalerate dehydrogenase E1 component subunit alpha: B379_12400; 2-oxoisovalerate dehydrogenase E1 component subunit beta: B379_12405.
  2-(alpha-Hydroxypropyl)thiamine diphosphate <=> Enzyme N6-(S-propyldihydrolipoyl)lysine. 2-(alpha-Hydroxypropyl)thiamine diphosphate + Enzyme N6-(lipoyl)lysine <=> Enzyme N6-(S-propyldihydrolipoyl)lysine + Thiamin diphosphate (R10997, EC 1.2.4.4). Catalysed by 2-oxoisovalerate dehydrogenase E1 component subunit alpha: B379_12400; 2-oxoisovalerate dehydrogenase E1 component subunit beta: B379_12405.
  (S)-3-Methyl-2-oxopentanoic acid <=> L-Isoleucine. L-Isoleucine + NAD+ + H2O <=> (S)-3-Methyl-2-oxopentanoic acid + Ammonia + NADH + H+ (R02196, EC 1.4.1.9). Catalysed by leucine dehydrogenase: B379_12385.
  (S)-3-Methyl-2-oxopentanoic acid <=> [Dihydrolipoyllysine-residue (2-methylpropanoyl)transferase] S-(2-methylbutanoyl)dihydrolipoyllysine. (S)-3-Methyl-2-oxopentanoic acid + Enzyme N6-(lipoyl)lysine <=> [Dihydrolipoyllysine-residue (2-methylpropanoyl)transferase] S-(2-methylbutanoyl)dihydrolipoyllysine + CO2 (R04225, EC 1.2.4.4). Catalysed by 2-oxoisovalerate dehydrogenase E1 component subunit alpha: B379_12400; 2-oxoisovalerate dehydrogenase E1 component subunit beta: B379_12405.
  (S)-2-Methylbutanoyl-CoA <=> [Dihydrolipoyllysine-residue (2-methylpropanoyl)transferase] S-(2-methylbutanoyl)dihydrolipoyllysine. (S)-2-Methylbutanoyl-CoA + Enzyme N6-(dihydrolipoyl)lysine <=> CoA + [Dihydrolipoyllysine-residue (2-methylpropanoyl)transferase] S-(2-methylbutanoyl)dihydrolipoyllysine (R03174, EC 2.3.1.168). Catalysed by 2-oxoisovalerate dehydrogenase E2 component (dihydrolipoyl transacylase): B379_12410.
  alpha-D-Glucose <=> D-Fructose (R00878, EC 5.3.1.5). Catalysed by xylose isomerase: xylA (B379_10585).
  D-Fructose <=> D-Fructose 6-phosphate. ATP + D-Fructose <=> ADP + D-Fructose 6-phosphate (R00760, EC 2.7.1.4). Catalysed by fructokinase: B379_07235.
  D-Fructose 1-phosphate <=> Glycerone phosphate. D-Fructose 1-phosphate <=> Glycerone phosphate + D-Glyceraldehyde (R02568, EC 4.1.2.13). Catalysed by fructose-bisphosphate aldolase, class II: fba.
  D-Fructose 1-phosphate <=> D-Fructose 1,6-bisphosphate. ATP + D-Fructose 1-phosphate <=> ADP + D-Fructose 1,6-bisphosphate (R13203, EC 2.7.1.56). Catalysed by 1-phosphofructokinase: pfkB (B379_15330).
  D-Fructose <=> D-Fructose 1-phosphate. Protein N(pi)-phospho-L-histidine + D-Fructose <=> Protein histidine + D-Fructose 1-phosphate (R03232, EC 2.7.1.202). Catalysed by fructose PTS system EIIBC or EIIC component: B379_15325.
  alpha-D-Glucose <=> beta-D-Glucose (R01602, EC 5.1.3.3). Catalysed by aldose 1-epimerase: B379_10535.
  beta-D-Glucose <=> beta-D-Glucose 6-phosphate. ATP + beta-D-Glucose <=> ADP + beta-D-Glucose 6-phosphate (R01600, EC 2.7.1.2). Catalysed by glucokinase: B379_12060.
  alpha-D-Glucose 6-phosphate <=> alpha-D-Glucose. Protein N(pi)-phospho-L-histidine + D-Glucose <=> Protein histidine + alpha-D-Glucose 6-phosphate (R02738, EC 2.7.1.199). Catalysed by sugar PTS system EIIA component: B379_07220; glucose PTS system EIICBA or EIICB component: B379_02145.
  CTP <=> CMP. CTP + H2O <=> CMP + Diphosphate (R00515, EC 3.6.1.-). Catalysed by nucleoside triphosphate pyrophosphatase: B379_11020.
  CMP <=> Cytidine. CMP + H2O <=> Cytidine + Orthophosphate (R00511, EC 3.1.3.5). Catalysed by 5'/3'-nucleotidase: B379_05455; 5'-nucleotidase / UDP-sugar diphosphatase: B379_08205.
  Cytidine <=> Uridine. Cytidine + H2O <=> Uridine + Ammonia (R01878, EC 3.5.4.5). Catalysed by cytidine deaminase: B379_07265.
  Cytidine <=> Cytosine. Cytidine + Orthophosphate <=> Cytosine + alpha-D-Ribose 1-phosphate (R02296, EC 2.4.2.2). Catalysed by pyrimidine-nucleoside phosphorylase: deoA.
  CMP <=> Cytidine. ATP + Cytidine <=> ADP + CMP (R00513, EC 2.7.1.48). Catalysed by uridine kinase: B379_11355.
  CMP <=> Cytidine. UTP + Cytidine <=> UDP + CMP (R00516). Catalysed by uridine kinase: B379_11355.
  CMP <=> Cytidine. GTP + Cytidine <=> GDP + CMP (R00517, EC 2.7.1.48). Catalysed by uridine kinase: B379_11355.
  CMP <=> Cytidine. dATP + Cytidine <=> dADP + CMP (R01548). Catalysed by uridine kinase: B379_11355.
  CMP <=> Cytidine. dGTP + Cytidine <=> dGDP + CMP (R02091). Catalysed by uridine kinase: B379_11355.
  CMP <=> Cytidine. dCTP + Cytidine <=> dCDP + CMP (R02371). Catalysed by uridine kinase: B379_11355.
  CMP <=> Cytidine. dUTP + Cytidine <=> dUDP + CMP (R02372). Catalysed by uridine kinase: B379_11355.
  CDP <=> CMP. ATP + CMP <=> ADP + CDP (R00512, EC 2.7.4.25). Catalysed by CMP/dCMP kinase: B379_13285.
  dUDP <=> dUMP. ATP + dUMP <=> ADP + dUDP (R02098, EC 2.7.4.9). Catalysed by dTMP kinase: B379_06715.
  dUMP <=> dCMP. dCMP + H2O <=> dUMP + Ammonia (R01663, EC 3.5.4.12). Catalysed by dCMP deaminase: B379_11690.
  Glutaryl-CoA <=> Glutaconyl-1-CoA. Glutaryl-CoA + Acceptor <=> Glutaconyl-1-CoA + Reduced acceptor (R05579, EC 1.3.99.32). Catalysed by glutaryl-CoA dehydrogenase (non-decarboxylating): B379_14060.
  L-Serine <=> Dehydroalanine. L-Serine <=> Dehydroalanine + H2O (R00590, EC 4.3.1.17). Catalysed by L-serine dehydratase: sdaAA, sdaAB.
  L-Serine <=> 5,10-Methylenetetrahydromethanopterin. L-Serine + 5,6,7,8-Tetrahydromethanopterin <=> 5,10-Methylenetetrahydromethanopterin + Glycine + H2O (R09099, EC 2.1.2.1). Catalysed by glycine hydroxymethyltransferase: B379_07590.
  Uroporphyrinogen I <=> Coproporphyrinogen I. Uroporphyrinogen I <=> Coproporphyrinogen I + 4 CO2 (R04972, EC 4.1.1.37). Catalysed by uroporphyrinogen decarboxylase: B379_03785.
  Heme <=> Heme O. Heme + H2O + trans,trans-Farnesyl diphosphate <=> Heme O + Diphosphate (R07411, EC 2.5.1.141). Catalysed by heme o synthase: B379_01800.
  Heme O <=> Heme A. Heme O + H2O + 2 Acceptor <=> Heme A + 2 Reduced acceptor (R07412, EC 1.17.99.9). Catalysed by heme a synthase: B379_01805.
  Hydroxyproline <=> L-1-Pyrroline-3-hydroxy-5-carboxylate. Hydroxyproline + NAD+ <=> L-1-Pyrroline-3-hydroxy-5-carboxylate + NADH + H+ (R03291, EC 1.5.1.2). Catalysed by pyrroline-5-carboxylate reductase: B379_12645.
  Hydroxyproline <=> L-1-Pyrroline-3-hydroxy-5-carboxylate. Hydroxyproline + NADP+ <=> L-1-Pyrroline-3-hydroxy-5-carboxylate + NADPH + H+ (R03293, EC 1.5.1.2). Catalysed by pyrroline-5-carboxylate reductase: B379_12645.
  alpha-D-Ribose 1-phosphate <=> D-Ribose 5-phosphate (R01057, EC 5.4.2.2, 5.4.2.7). Catalysed by phosphoglucomutase: B379_04045; phosphopentomutase: deoB (B379_12895).
  UMP <=> UTP. UTP + H2O <=> UMP + Diphosphate (R00662, EC 3.6.1.-). Catalysed by nucleoside triphosphate pyrophosphatase: B379_11020.
  UMP <=> Uridine. UMP + H2O <=> Uridine + Orthophosphate (R00963, EC 3.1.3.5). Catalysed by 5'/3'-nucleotidase: B379_05455; 5'-nucleotidase / UDP-sugar diphosphatase: B379_08205.
  UMP <=> Uracil. UMP + Diphosphate <=> Uracil + 5-Phospho-alpha-D-ribose 1-diphosphate (R00966, EC 2.4.2.9). Catalysed by uracil phosphoribosyltransferase: B379_07595; pyrimidine operon attenuation protein / uracil phosphoribosyltransferase: B379_01495.
  UMP <=> Uridine. UTP + Uridine <=> UDP + UMP (R00967). Catalysed by uridine kinase: B379_11355.
  UMP <=> Uridine. GTP + Uridine <=> GDP + UMP (R00968, EC 2.7.1.48). Catalysed by uridine kinase: B379_11355.
  UMP <=> Uridine. ITP + Uridine <=> IDP + UMP (R00970). Catalysed by uridine kinase: B379_11355.
  UMP <=> Uridine. dGTP + Uridine <=> dGDP + UMP (R01880). Catalysed by uridine kinase: B379_11355.
  UMP <=> Uridine. dTTP + Uridine <=> dTDP + UMP (R02097). Catalysed by uridine kinase: B379_11355.
  UMP <=> Uridine. dCTP + Uridine <=> dCDP + UMP (R02327). Catalysed by uridine kinase: B379_11355.
  UMP <=> Uridine. dUTP + Uridine <=> dUDP + UMP (R02332). Catalysed by uridine kinase: B379_11355.
  Thiamin diphosphate <=> Thiamin monophosphate. Thiamin diphosphate + H2O <=> Thiamin monophosphate + Orthophosphate (R00615, EC 3.6.1.-). Catalysed by ribosome biogenesis GTPase / thiamine phosphate phosphatase: rsgA.
  Thiamin diphosphate <=> Thiamin triphosphate. Thiamin diphosphate + ADP <=> Thiamin triphosphate + AMP (R11319, EC 2.7.4.3). Catalysed by adenylate kinase: B379_06130.
  Inositol 1-phosphate <=> myo-Inositol. Inositol 1-phosphate + H2O <=> myo-Inositol + Orthophosphate (R01185, EC 3.1.3.25). Catalysed by myo-inositol-1(or 4)-monophosphatase: B379_01875.
  Links Menaquinol and Menaquinone. 2 Menaquinol + Oxygen + n H+ <=> 2 Menaquinone + 2 H2O + n H+ (R09492, EC 7.1.1.5). Catalysed by cytochrome aa3-600 menaquinol oxidase subunit II: B379_05230; cytochrome aa3-600 menaquinol oxidase subunit I: qoxB (B379_05225); cytochrome aa3-600 menaquinol oxidase subunit III: B379_05220; cytochrome aa3-600 menaquinol oxidase subunit IV: qoxD (B379_05215).
  2-Polyprenyl-6-methoxy-1,4-benzoquinone <=> 2-Polyprenyl-3-methyl-6-methoxy-1,4-benzoquinone. 2-Polyprenyl-6-methoxy-1,4-benzoquinone + S-Adenosyl-L-methionine <=> 2-Polyprenyl-3-methyl-6-methoxy-1,4-benzoquinone + S-Adenosyl-L-homocysteine (R08774). Catalysed by demethylmenaquinone methyltransferase / 2-methoxy-6-polyprenyl-1,4-benzoquinol methylase: B379_13370.
  Links Ubiquinol and Ubiquinone. 2 Ubiquinol + Oxygen + 4 H+ <=> 2 Ubiquinone + 2 H2O + 4 H+ (R11325, EC 7.1.1.7). Catalysed by cytochrome bd ubiquinol oxidase subunit II: cydB (B379_09390), B379_09430.
  L-Homocysteine <=> Hydrogen sulfide. L-Homocysteine + H2O <=> Hydrogen sulfide + Ammonia + 2-Oxobutanoate (R01283, EC 4.4.1.2). Catalysed by cystathionine gamma-lyase / homocysteine desulfhydrase: B379_11395.
  meso-2,6-Diaminoheptanedioate <=> UDP-N-acetylmuramoyl-L-alanyl-gamma-D-glutamyl-meso-2,6-diaminopimelate. ATP + UDP-N-acetylmuramoyl-L-alanyl-D-glutamate + meso-2,6-Diaminoheptanedioate <=> ADP + Orthophosphate + UDP-N-acetylmuramoyl-L-alanyl-gamma-D-glutamyl-meso-2,6-diaminopimelate (R02788, EC 6.3.2.13). Catalysed by UDP-N-acetylmuramoyl-L-alanyl-D-glutamate--2,6-diaminopimelate ligase: B379_01620.
  UDP-N-acetylmuramoyl-L-alanyl-gamma-D-glutamyl-meso-2,6-diaminopimelate <=> UDP-N-acetylmuramoyl-L-alanyl-D-glutamyl-6-carboxy-L-lysyl-D-alanyl-D-alanine. ATP + UDP-N-acetylmuramoyl-L-alanyl-gamma-D-glutamyl-meso-2,6-diaminopimelate + D-Alanyl-D-alanine <=> ADP + Orthophosphate + UDP-N-acetylmuramoyl-L-alanyl-D-glutamyl-6-carboxy-L-lysyl-D-alanyl-D-alanine (R04617, EC 6.3.2.10). Catalysed by UDP-N-acetylmuramoyl-tripeptide--D-alanyl-D-alanine ligase: B379_05705.
  UDP-N-acetylmuramoyl-L-alanyl-D-glutamyl-6-carboxy-L-lysyl-D-alanyl-D-alanine <=> Undecaprenyl-diphospho-N-acetylmuramoyl-L-alanyl-D-glutamyl-meso-2,6-diaminopimeloyl-D-alanyl-D-alanine. UDP-N-acetylmuramoyl-L-alanyl-D-glutamyl-6-carboxy-L-lysyl-D-alanyl-D-alanine + di-trans,poly-cis-Undecaprenyl phosphate <=> UMP + Undecaprenyl-diphospho-N-acetylmuramoyl-L-alanyl-D-glutamyl-meso-2,6-diaminopimeloyl-D-alanyl-D-alanine (R05630, EC 2.7.8.13). Catalysed by phospho-N-acetylmuramoyl-pentapeptide-transferase: B379_01615.
  Undecaprenyl-diphospho-N-acetylmuramoyl-L-alanyl-D-glutamyl-meso-2,6-diaminopimeloyl-D-alanyl-D-alanine <=> Undecaprenyl-diphospho-N-acetylmuramoyl-(N-acetylglucosamine)-L-alanyl-D-glutamyl-meso-2,6-diaminopimeloyl-D-alanyl-D-alanine. Undecaprenyl-diphospho-N-acetylmuramoyl-L-alanyl-D-glutamyl-meso-2,6-diaminopimeloyl-D-alanyl-D-alanine + UDP-N-acetyl-alpha-D-glucosamine <=> Undecaprenyl-diphospho-N-acetylmuramoyl-(N-acetylglucosamine)-L-alanyl-D-glutamyl-meso-2,6-diaminopimeloyl-D-alanyl-D-alanine + UDP (R05032, EC 2.4.1.227). Catalysed by UDP-N-acetylglucosamine--N-acetylmuramyl-(pentapeptide) pyrophosphoryl-undecaprenol N-acetylglucosamine transferase: murG (B379_01600).
  Sucrose <=> D-Glucose + D-Fructose. Sucrose + H2O <=> D-Fructose + D-Glucose (R00801, EC 3.2.1.20, 3.2.1.26). Catalysed by alpha-glucosidase: B379_03415; beta-fructofuranosidase: B379_13895.
  D-Glucuronolactone <=> D-Glucarate. D-Glucuronolactone + NAD+ + 2 H2O <=> D-Glucarate + NADH + H+ (R02957, EC 1.2.1.3). Catalysed by aldehyde dehydrogenase (NAD+): B379_05235.
  O-Succinyl-L-homoserine <=> 2-Oxobutanoate. O-Succinyl-L-homoserine + H2O <=> 2-Oxobutanoate + Succinate + Ammonia (R00999, EC 2.5.1.48). Catalysed by cystathionine gamma-synthase: B379_02810.
  O-Succinyl-L-homoserine <=> L-Homocysteine. O-Succinyl-L-homoserine + Hydrogen sulfide <=> L-Homocysteine + Succinate (R01288, EC 2.5.1.48). Catalysed by cystathionine gamma-synthase: B379_02810.
  Indole-3-acetaldehyde <=> Indole-3-acetate. Indole-3-acetaldehyde + NAD+ + H2O <=> Indole-3-acetate + NADH + H+ (R02678, EC 1.2.1.3). Catalysed by aldehyde dehydrogenase (NAD+): B379_05235.
  Formylanthranilate <=> Anthranilate. Formylanthranilate + H2O <=> Formate + Anthranilate (R00988, EC 3.5.1.9). Catalysed by arylformamidase: B379_12620.
  3-Hydroxyanthranilate <=> Cinnavalininate. 2 3-Hydroxyanthranilate + 4 Oxygen <=> Cinnavalininate + 2 Superoxide + 2 Hydrogen peroxide + 2 H+ (R02670, EC 1.11.1.21). Catalysed by catalase-peroxidase: katG.
  Nicotinate D-ribonucleotide <=> Nicotinate. Nicotinate D-ribonucleotide + Diphosphate + ADP + Orthophosphate <=> Nicotinate + 5-Phospho-alpha-D-ribose 1-diphosphate + ATP + H2O + H+ (R01724, EC 6.3.4.21). Catalysed by nicotinate phosphoribosyltransferase: B379_10065.
  Nicotinate D-ribonucleotide <=> Nicotinate D-ribonucleoside. Nicotinate D-ribonucleotide + H2O <=> Nicotinate D-ribonucleoside + Orthophosphate (R03346, EC 3.1.3.5). Catalysed by 5'/3'-nucleotidase: B379_05455; 5'-nucleotidase / UDP-sugar diphosphatase: B379_08205.
  Nicotinate D-ribonucleoside <=> Nicotinate. Nicotinate D-ribonucleoside + Orthophosphate <=> Nicotinate + alpha-D-Ribose 1-phosphate + H+ (R02295, EC 2.4.2.1). Catalysed by purine-nucleoside phosphorylase: B379_12900; purine-nucleoside phosphorylase: deoD.
  NAD+ <=> Nicotinamide. NAD+ + Histone N6-acetyl-L-lysine + H2O <=> Nicotinamide + Histone-L-lysine + O-Acetyl-ADP-ribose + H+ (R10633, EC 2.3.1.286). Catalysed by NAD-dependent protein deacetylase/lipoamidase: B379_00430.
  NAD+ <=> Nicotinamide. NAD+ + Protein N6-acetyl-L-lysine + H2O <=> Nicotinamide + Protein lysine + O-Acetyl-ADP-ribose + H+ (R10634, EC 2.3.1.286). Catalysed by NAD-dependent protein deacetylase/lipoamidase: B379_00430.
  dGDP <=> dGTP. dGTP + Pyruvate <=> dGDP + Phosphoenolpyruvate (R01858, EC 2.7.1.40). Catalysed by pyruvate kinase: pyk.
  dGDP <=> dGMP. ATP + dGMP <=> ADP + dGDP (R02090, EC 2.7.4.8). Catalysed by guanylate kinase: B379_01425.
  dCDP <=> dCMP. ATP + dCMP <=> ADP + dCDP (R01665, EC 2.7.4.25). Catalysed by CMP/dCMP kinase: B379_13285.
  4-Methyl-2-oxopentanoate <=> L-Leucine. L-Leucine + H2O + NAD+ <=> 4-Methyl-2-oxopentanoate + Ammonia + NADH + H+ (R01088, EC 1.4.1.9). Catalysed by leucine dehydrogenase: B379_12385.
  Links Enzyme N6-(lipoyl)lysine + 4-Methyl-2-oxopentanoate and [Dihydrolipoyllysine-residue (2-methylpropanoyl)transferase] S-(3-methylbutanoyl)dihydrolipoyllysine. 4-Methyl-2-oxopentanoate + Enzyme N6-(lipoyl)lysine <=> [Dihydrolipoyllysine-residue (2-methylpropanoyl)transferase] S-(3-methylbutanoyl)dihydrolipoyllysine + CO2 (R01702, EC 1.2.4.4). Catalysed by 2-oxoisovalerate dehydrogenase E1 component subunit alpha: B379_12400; 2-oxoisovalerate dehydrogenase E1 component subunit beta: B379_12405.
  L-Alanine <=> Pyruvate. L-Alanine + NAD+ + H2O <=> Pyruvate + Ammonia + NADH + H+ (R00396, EC 1.4.1.1). Catalysed by alanine dehydrogenase: ald (B379_07210).
  L-Alanine <=> D-Alanine (R00401, EC 5.1.1.1). Catalysed by alanine racemase: B379_05685.
  N(omega)-Hydroxyarginine <=> Nitric oxide. 2 N(omega)-Hydroxyarginine + Reduced flavodoxin + 2 Oxygen <=> 2 L-Citrulline + 2 Nitric oxide + Oxidized flavodoxin + 2 H2O (R11713, EC 1.14.14.47). Catalysed by nitric-oxide synthase, bacterial: B379_04970.
  L-Arginine <=> N(omega)-Hydroxyarginine. 2 L-Arginine + 2 Reduced flavodoxin + 2 Oxygen <=> 2 N(omega)-Hydroxyarginine + 2 Oxidized flavodoxin + 2 H2O (R11712, EC 1.14.14.47). Catalysed by nitric-oxide synthase, bacterial: B379_04970.
  L-Citrulline <=> L-Arginine. 2 L-Arginine + 3 Reduced flavodoxin + 4 Oxygen <=> 2 L-Citrulline + 2 Nitric oxide + 3 Oxidized flavodoxin + 4 H2O (R11711, EC 1.14.14.47). Catalysed by nitric-oxide synthase, bacterial: B379_04970.
  Indole <=> L-Tryptophan. L-Serine + Indole <=> L-Tryptophan + H2O (R00674, EC 4.2.1.20). Catalysed by tryptophan synthase alpha chain: B379_13430.
  D-Gluconic acid <=> 6-Phospho-D-gluconate. ATP + D-Gluconic acid <=> ADP + 6-Phospho-D-gluconate (R01737, EC 2.7.1.12). Catalysed by gluconokinase: B379_07825.
  O-Phospho-L-serine <=> L-Cysteine. O-Phospho-L-serine + Hydrogen sulfide <=> L-Cysteine + Orthophosphate (R07274, EC 2.5.1.47). Catalysed by cysteine synthase: cysK.
  Thymine <=> Thymidine. Thymidine + Orthophosphate <=> Thymine + 2-Deoxy-D-ribose 1-phosphate (R01570, EC 2.4.2.2). Catalysed by pyrimidine-nucleoside phosphorylase: deoA.
  Thymidine <=> dTMP. ATP + Thymidine <=> ADP + dTMP (R01567, EC 2.7.1.21). Catalysed by thymidine kinase: B379_07540.
  dTTP <=> dTMP. dTTP + H2O <=> dTMP + Diphosphate (R11323, EC 3.6.1.-). Catalysed by nucleoside triphosphate pyrophosphatase: B379_11020.
